Pathway: Pyrimidine metabolism - Trypanosoma brucei gambiense
KEGG pathway tbg00240
Organism: Trypanosoma brucei gambiense (Eukaryotes > Protists > Euglenozoa > Kinetoplasts)
Projected from a reference pathway through KEGG orthologs, so not all of it need apply to this organism.
Class: Metabolism > Nucleotide metabolism

[Pyrimidine deoxyribonucleotide biosynthesis, UDP => dTTP (module M00938, complete in this genome)]
1. UDP => dUDP. dUDP + Thioredoxin disulfide + H2O <=> Thioredoxin + UDP (R02018, EC 1.17.4.1). Catalysed by ribonucleoside-diphosphate reductase subunit M1: TbgDal_XI8940; ribonucleoside-diphosphate reductase subunit M2: TbgDal_XI14270, TbgDal_XI14280, TbgDal_XI14290.
2. dUDP <=> dUTP. ATP + dUDP <=> ADP + dUTP (R02331, EC 2.7.4.6). Catalysed by nucleoside-diphosphate kinase: TbgDal_IV1630, TbgDal_IX6720, TbgDal_XI18090.
3. dUTP => dUMP. dUTP + H2O <=> dUMP + Diphosphate (R02100, EC 3.6.1.23). Catalysed by dUTP diphosphatase: TbgDal_VII5940.
4. dUMP => dTMP. dUMP + 5,10-Methylenetetrahydrofolate <=> Dihydrofolate + dTMP (R02101, EC 2.1.1.45). Catalysed by dihydrofolate reductase / thymidylate synthase: TbgDal_VII6360.
5. dTMP => dTDP. ATP + dTMP <=> ADP + dTDP (R02094, EC 2.7.4.9). Catalysed by dTMP kinase: TbgDal_VIII3620.
6. dTDP <=> dTTP. ATP + dTDP <=> ADP + dTTP (R02093, EC 2.7.4.6). Catalysed by nucleoside-diphosphate kinase: TbgDal_IV1630, TbgDal_IX6720, TbgDal_XI18090.

[Deoxyribonucleotide biosynthesis, ADP/GDP/CDP/UDP => dATP/dGTP/dCTP/dUTP (module M00053, complete in this genome)]
1. ADP => dADP. dADP + Thioredoxin disulfide + H2O <=> Thioredoxin + ADP (R02017, EC 1.17.4.1). Catalysed by ribonucleoside-diphosphate reductase subunit M1: TbgDal_XI8940; ribonucleoside-diphosphate reductase subunit M2: TbgDal_XI14270, TbgDal_XI14280, TbgDal_XI14290.
2. dADP => dATP. ATP + dADP <=> ADP + dATP (R01137, EC 2.7.4.6). Catalysed by nucleoside-diphosphate kinase: TbgDal_IV1630, TbgDal_IX6720, TbgDal_XI18090.
3. New starting compound: GDP => dGDP. dGDP + Thioredoxin disulfide + H2O <=> GDP + Thioredoxin (R02019, EC 1.17.4.1). Catalysed by ribonucleoside-diphosphate reductase subunit M1: TbgDal_XI8940; ribonucleoside-diphosphate reductase subunit M2: TbgDal_XI14270, TbgDal_XI14280, TbgDal_XI14290.
4. dGDP => dGTP. ATP + dGDP <=> ADP + dGTP (R01857, EC 2.7.4.6). Catalysed by nucleoside-diphosphate kinase: TbgDal_IV1630, TbgDal_IX6720, TbgDal_XI18090.
5. New starting compound: CDP => dCDP. dCDP + Thioredoxin disulfide + H2O <=> Thioredoxin + CDP (R02024, EC 1.17.4.1). Catalysed by ribonucleoside-diphosphate reductase subunit M1: TbgDal_XI8940; ribonucleoside-diphosphate reductase subunit M2: TbgDal_XI14270, TbgDal_XI14280, TbgDal_XI14290.
6. dCDP <=> dCTP. ATP + dCDP <=> ADP + dCTP (R02326, EC 2.7.4.6). Catalysed by nucleoside-diphosphate kinase: TbgDal_IV1630, TbgDal_IX6720, TbgDal_XI18090.
7. New starting compound: UDP => dUDP. Reaction R02018 (TbgDal_XI8940, TbgDal_XI14270, TbgDal_XI14280, TbgDal_XI14290), as in step 1 of module M00938.
8. dUDP <=> dUTP. Reaction R02331 (TbgDal_IV1630, TbgDal_IX6720, TbgDal_XI18090), as in step 2 of module M00938.

[Pyrimidine ribonucleotide biosynthesis, UMP => UDP/UTP,CDP/CTP (module M00052, partly present)]
1. UMP <=> UDP. Reaction R00158. No gene is listed for this step.
2. UDP <=> UTP. ATP + UDP <=> ADP + UTP (R00156, EC 2.7.4.6). Catalysed by nucleoside-diphosphate kinase: TbgDal_IV1630, TbgDal_IX6720, TbgDal_XI18090.
3. UTP => CTP. ATP + UTP + Ammonia <=> ADP + Orthophosphate + CTP (R00571, EC 6.3.4.2). Catalysed by CTP synthase: TbgDal_I580. Alternatively: ATP + UTP + L-Glutamine + H2O <=> ADP + Orthophosphate + CTP + L-Glutamate (R00573, EC 6.3.4.2). Catalysed by CTP synthase: TbgDal_I580.
4. CTP <=> CDP. ATP + CDP <=> ADP + CTP (R00570, EC 2.7.4.6). Catalysed by nucleoside-diphosphate kinase: TbgDal_IV1630, TbgDal_IX6720, TbgDal_XI18090.

[Further reactions]
Carbamoyl phosphate => N-Carbamoyl-L-aspartate. Carbamoyl phosphate + L-Aspartate <=> Orthophosphate + N-Carbamoyl-L-aspartate (R01397, EC 2.1.3.2). Catalysed by aspartate carbamoyltransferase catalytic subunit: TbgDal_V5310.
N-Carbamoyl-L-aspartate <=> (S)-Dihydroorotate. (S)-Dihydroorotate + H2O <=> N-Carbamoyl-L-aspartate (R01993, EC 3.5.2.3). Catalysed by dihydroorotase: TbgDal_VIII5630.
(S)-Dihydroorotate <=> Orotate. (S)-Dihydroorotate + Fumarate <=> Orotate + Succinate (R01867, EC 1.3.98.1). Catalysed by dihydroorotate dehydrogenase (fumarate): TbgDal_V5320.
Orotate + 5-Phospho-alpha-D-ribose 1-diphosphate <=> Orotidine 5'-phosphate. Orotidine 5'-phosphate + Diphosphate <=> Orotate + 5-Phospho-alpha-D-ribose 1-diphosphate (R01870, EC 2.4.2.10). Catalysed by uridine monophosphate synthetase: TbgDal_V5300.
Orotidine 5'-phosphate => UMP. Orotidine 5'-phosphate <=> UMP + CO2 (R00965, EC 4.1.1.23). Catalysed by uridine monophosphate synthetase: TbgDal_V5300.
Uracil => UMP. UMP + Diphosphate <=> Uracil + 5-Phospho-alpha-D-ribose 1-diphosphate (R00966, EC 2.4.2.9). Catalysed by uracil phosphoribosyltransferase: TbgDal_IV3330.
UDP => UMP. UDP + H2O <=> UMP + Orthophosphate (R00155, EC 3.6.1.6). Catalysed by ectonucleoside triphosphate diphosphohydrolase 5/6: TbgDal_VII1920.
dUMP => dUDP. ATP + dUMP <=> ADP + dUDP (R02098, EC 2.7.4.9). Catalysed by dTMP kinase: TbgDal_VIII3620.
dUMP => Deoxyuridine. dUMP + H2O <=> Deoxyuridine + Orthophosphate (R02102, EC 3.1.3.89). Catalysed by 5'-deoxynucleotidase: TbgDal_IX6360.
Deoxyuridine => dUMP. ATP + Deoxyuridine <=> ADP + dUMP (R02099, EC 2.7.1.21). Catalysed by thymidine kinase: TbgDal_X960.
dTMP => Thymidine. dTMP + H2O <=> Thymidine + Orthophosphate (R01569, EC 3.1.3.89). Catalysed by 5'-deoxynucleotidase: TbgDal_IX6360.
Thymidine => dTMP. ATP + Thymidine <=> ADP + dTMP (R01567, EC 2.7.1.21). Catalysed by thymidine kinase: TbgDal_X960.
dCMP => Deoxycytidine. dCMP + H2O <=> Deoxycytidine + Orthophosphate (R01664, EC 3.1.3.89). Catalysed by 5'-deoxynucleotidase: TbgDal_IX6360.
2'-Deoxy-5-hydroxymethylcytidine-5'-diphosphate => 2'-Deoxy-5-hydroxymethylcytidine-5'-triphosphate. 2'-Deoxy-5-hydroxymethylcytidine-5'-diphosphate + ATP <=> 2'-Deoxy-5-hydroxymethylcytidine-5'-triphosphate + ADP (R00139, EC 2.7.4.6). Catalysed by nucleoside-diphosphate kinase: TbgDal_IV1630, TbgDal_IX6720, TbgDal_XI18090.
Deoxycytidine => Deoxyuridine. Deoxycytidine + H2O <=> Deoxyuridine + Ammonia (R02485, EC 3.5.4.5). Catalysed by cytidine deaminase: TbgDal_IX1500.
Cytidine => Uridine. Cytidine + H2O <=> Uridine + Ammonia (R01878, EC 3.5.4.5). Catalysed by cytidine deaminase: TbgDal_IX1500.

[Compounds on the reference map, across all species]
UDP; DNA; RNA; CMP; CTP; L-Glutamine; UTP; Urea; beta-Alanine; UMP; Uracil; CDP; 5-Phospho-alpha-D-ribose 1-diphosphate; Carbamoyl phosphate; Thymine; Thymidine; 3-Oxopropanoate; dCMP; Orotate; Uridine; (S)-Dihydroorotate; dTDP; dTMP; dUMP; Cytosine; Malonate; 5,6-Dihydrouracil; N-Carbamoyl-L-aspartate; dCTP; dTTP; dUTP; Cytidine; Deoxyuridine; 2-Deoxy-D-ribose 1-phosphate; dCDP; Barbiturate; Deoxycytidine; 3-Hydroxypropanoate; Orotidine 5'-phosphate; Pseudouridine 5'-phosphate; (R)-3-Amino-2-methylpropanoate; dUDP; 3'-UMP; Carbamate; Pseudouridine; Methylmalonate; 2',3'-Cyclic CMP; 2',3'-Cyclic UMP; 5-Methylcytosine; 3-Ureidopropionate; 5-Hydroxymethyldeoxycytidylate; 5-Methylbarbiturate; 3'-CMP; P1,P4-Bis(5'-uridyl) tetraphosphate; 2'-Deoxy-5-hydroxymethylcytidine-5'-diphosphate; 2'-Deoxy-5-hydroxymethylcytidine-5'-triphosphate; 3-Oxo-3-ureidopropanoate; (Z)-3-Ureidoacrylate peracid; (Z)-3-Peroxyaminoacrylate; Aminoacrylate; Ureidoacrylate; 3-Oxo-3-ureidoisobutyrate; (R)-5,6-Dihydrothymine; (R)-3-Ureidoisobutyrate

[Modules complete in this genome]
Deoxyribonucleotide biosynthesis, ADP/GDP/CDP/UDP => dATP/dGTP/dCTP/dUTP (M00053)
Pyrimidine deoxyribonucleotide biosynthesis, UDP => dTTP (M00938)

[Related pathways]
Pentose phosphate pathway; Arginine biosynthesis; Alanine, aspartate and glutamate metabolism; Valine, leucine and isoleucine degradation; beta-Alanine metabolism
